PWY-8187 in an organism or community that the file does not name
Subsystem of Oscillatoria-nigro-viridis (paromita98/RECONSTRUCTION-OF-GENOME-SCALE-METABOLIC-MODEL), a genome-scale metabolic model of an organism or community that the file does not name. It holds 9 reactions and 1 gene.

1. L-Ornithine:2-oxo-acid aminotransferase, EC 2.6.1.13
   2-Oxoglutarate + Ornithine ⇌ L-Glutamate + L-Glutamate5-semialdehyde  (cytosol)

2. L-glutamate 5-semialdehyde dehydratase (spontaneous)
   L-Glutamate5-semialdehyde → H2O + H+ + 1-Pyrroline-5-carboxylate  (cytosol)

3. L-Proline:NAD+ 5-oxidoreductase, EC 1.5.1.2
   2 H+ + NADH + 1-Pyrroline-5-carboxylate → NAD + L-Proline  (cytosol)

4. proline oxidase, EC 1.5.1.2
   L-Proline + Ubiquinone-8 → H+ + 1-Pyrroline-5-carboxylate + Ubiquinol-8  (cytosol)

5. L-Proline:NADP+ 5-oxidoreductase, EC 1.5.1.2
   2 H+ + NADPH + 1-Pyrroline-5-carboxylate → NADP + L-Proline  (cytosol)

6. L-ornithine:2-oxoglutarate aminotransferase, EC 2.6.1.13
   2-Oxoglutarate + Ornithine → H2O + H+ + L-Glutamate + 3,4-Dihydro-2H-Pyrrole-2-carboxylate  (cytosol)

7. Carbamoyl-phosphate:L-ornithine carbamoyltransferase, EC 2.1.3.3
   Carbamoylphosphate + Ornithine → Phosphate + H+ + Citrulline  (cytosol)
   Genes: NC_019729_1_5840575_5839667

8. trans-4-Hydroxy-L-proline:NAD+ 5-oxidoreductase, EC 1.5.1.2
   NAD + trans-4-Hydroxy-L-proline → 2 H+ + NADH + 3-Hydroxy-L-1-pyrroline-5-carboxylate  (cytosol)

9. trans-4-Hydroxy-L-proline:NADP+ 5-oxidoreductase, EC 1.5.1.2
   NADP + trans-4-Hydroxy-L-proline → 2 H+ + NADPH + 3-Hydroxy-L-1-pyrroline-5-carboxylate  (cytosol)